Oscillatoria-nigro-viridis (paromita98/RECONSTRUCTION-OF-GENOME-SCALE-METABOLIC-MODEL): partial TCA cycle (obligate autotrophs)
Organism: an organism or community that the file does not name
27 reactions and 6 genes.

1. phosphate:oxaloacetate carboxy-lyase (adding phosphate;phosphoenolpyruvate-forming) (rxn00251_c0), EC 4.1.1.31
   H2O + CO2 + Phosphoenolpyruvate => Phosphate + H+ + Oxaloacetate  (cytosol)
   Genes: NC_019729_1_379851_382904

2. acetyl-CoA:oxaloacetate C-acetyltransferase (thioester-hydrolysing) (rxn00256_c0), EC 2.3.3.3, 2.3.3.16, 2.3.3.1, 4.1.3.7
   H2O + Acetyl-CoA + Oxaloacetate => H+ + CoA + Citrate  (cytosol)
   Genes: NC_019729_1_2637468_2636383

3. citrate hydroxymutase (rxn00973_c0), EC 4.2.1.3, 4.2.1.4
   Citrate <=> Isocitrate  (cytosol)
   Genes: NC_019729_1_5505146_5507746

4. Isocitrate:NADP+ oxidoreductase (decarboxylating) (rxn00198_c0), EC 1.1.1.42
   NADP + Isocitrate => CO2 + 2-Oxoglutarate + NADPH  (cytosol)
   Genes: NC_019729_1_5228460_5229875

5. Isocitrate:NADP+ oxidoreductase (decarboxylating) (rxn01387_c0), EC 1.1.1.42
   NADP + Isocitrate <=> H+ + NADPH + Oxalosuccinate  (cytosol)
   Genes: NC_019729_1_5228460_5229875

6. oxalosuccinate carboxy-lyase (2-oxoglutarate-forming) (rxn00199_c0), EC 1.1.1.42
   H+ + Oxalosuccinate => CO2 + 2-Oxoglutarate  (cytosol)
   Genes: NC_019729_1_5228460_5229875

7. Isocitrate:NADP+ oxidoreductase (rxn15278_c0), EC 1.1.1.42
   NADP + D-threo-Isocitric acid <=> H+ + NADPH + Oxalosuccinate  (cytosol)
   Genes: NC_019729_1_5228460_5229875

8. Isocitrate:NADP+ oxidoreductase (rxn15279_c0), EC 1.1.1.42
   NADP + D-erythro-Isocitric acid <=> H+ + NADPH + Oxalosuccinate  (cytosol)
   Genes: NC_019729_1_5228460_5229875

9. isocitrate hydro-lyase (cis-aconitate-forming) (rxn01388_c0), EC 4.2.1.3, 4.2.1.4
   Isocitrate <=> H2O + cis-Aconitate  (cytosol)
   Genes: NC_019729_1_5505146_5507746

10. citrate hydro-lyase (cis-aconitate-forming) (rxn00974_c0), EC 4.2.1.3, 4.2.1.4
   Citrate <=> H2O + cis-Aconitate  (cytosol)
   Genes: NC_019729_1_5505146_5507746

11. isocitrate hydro-lyase (cis-aconitate-forming) (rxn15280_c0), EC 4.2.1.3, 4.2.1.4
   D-threo-Isocitric acid <=> H2O + cis-Aconitate  (cytosol)
   Genes: NC_019729_1_5505146_5507746

12. isocitrate hydro-lyase (cis-aconitate-forming) (rxn15281_c0), EC 4.2.1.3, 4.2.1.4
   D-erythro-Isocitric acid <=> H2O + cis-Aconitate  (cytosol)
   Genes: NC_019729_1_5505146_5507746

13. citrate hydroxymutase (rxn15171_c0), EC 4.2.1.3, 4.2.1.4
   Citrate <=> D-threo-Isocitric acid  (cytosol)
   Genes: NC_019729_1_5505146_5507746

14. Isocitrate:NADP+ oxidoreductase (decarboxylating) (rxn15022_c0), EC 1.1.1.42
   NADP + D-threo-Isocitric acid => CO2 + 2-Oxoglutarate + NADPH  (cytosol)
   Genes: NC_019729_1_5228460_5229875

15. citrate hydroxymutase (rxn15172_c0), EC 4.2.1.3, 4.2.1.4
   Citrate <=> D-erythro-Isocitric acid  (cytosol)
   Genes: NC_019729_1_5505146_5507746

16. Isocitrate:NADP+ oxidoreductase (decarboxylating) (rxn15023_c0), EC 1.1.1.42
   NADP + D-erythro-Isocitric acid => CO2 + 2-Oxoglutarate + NADPH  (cytosol)
   Genes: NC_019729_1_5228460_5229875

17. (S)-Malate:oxygen oxidoreductase (rxn00264_c0), EC 1.1.5.4, 1.1.3.3
   O2 + L-Malate => H2O2 + Oxaloacetate  (cytosol)

18. (S)-malate hydro-lyase (fumarate-forming) (rxn00799_c0), EC 4.2.1.2
   L-Malate <=> H2O + Fumarate  (cytosol)
   Genes: NC_019729_1_2563492_2564862

19. fumarate reductase (rxn08527_c0), EC 1.3.5.1
   Fumarate + Menaquinol 8 => Succinate + Menaquinone 8  (cytosol)

20. fumarate reductase complex (i.e. FRD, involved in anaerobic respiration, repressed in aerobic respiration) (rxn09272_c0), EC 1.3.5.1
   Succinate + Ubiquinone-8 => Fumarate + Ubiquinol-8  (cytosol)
   Genes: NC_019729_1_870793_869066

21. fumarate reductase (rxn08528_c0), EC 1.3.5.1
   Fumarate + 2-Demethylmenaquinol 8 => Succinate + 2-Demethylmenaquinone 8  (cytosol)

22. Succinic dehydrogenase (rxn09417_c0), EC 1.3.5.1
   Succinate + Ubiquinone-6 => Fumarate + Ubiquinol-6  (cytosol)
   Genes: NC_019729_1_870793_869066

23. succinate dehydrogenase (menaquinol 7:0 proton) (rxn13706_c0), EC 1.3.5.1
   Fumarate [cytosol] + mql7 [extracellular space] <=> Succinate [cytosol] + Menaquinone 7 [extracellular space]

24. succinate dehydrogenase (methylmenaquinol 7: 0proton) (rxn13707_c0), EC 1.3.5.1
   Fumarate [cytosol] + methymenaquinol 7 [extracellular space] => Succinate [cytosol] + methylmenaquinone 7 [extracellular space]

25. Malate dehydrogenase (menaquinone 8 as acceptor) (rxn08901_c0), EC 1.1.5.4, 1.1.3.3
   L-Malate + Menaquinone 8 => Oxaloacetate + Menaquinol 8  (cytosol)

26. FAD-dependent malate dehydrogenase (rxn08900_c0), EC 1.1.5.4, 1.1.3.3
   L-Malate + Ubiquinone-8 => Oxaloacetate + Ubiquinol-8  (cytosol)

27. MDH4 (rxn10985_c0), EC 1.1.5.4, 1.1.3.3
   L-Malate + Menaquinone6 => Oxaloacetate + Menaquinol6  (cytosol)

Genes: NC_019729_1_5228460_5229875, NC_019729_1_379851_382904, NC_019729_1_2637468_2636383, NC_019729_1_2563492_2564862, NC_019729_1_5505146_5507746, NC_019729_1_870793_869066